One subsystem of 242230.3 (emmamglass/ProbioticsAndWomensHealth), a genome-scale metabolic model of Eggerthella sinensis: 13 reactions and 15 genes.
The model file names no subsystems; reactions are grouped by the subsystem or pathway that their identifiers have in BiGG, VMH, KEGG or MetaCyc, so a group may be only a fragment of its pathway.
The model names genes by KEGG entries, such as ele:Elen_1838. These are probably homologs, not this organism's own genes.

- 3-Oxo-2-methylpropanoate + H2O + NAD <-> Methylmalonate + NADH + 2 H+ in the cytosol. (S)-Methylmalonate semialdehyde:NAD+ oxidoreductase (EC 1.2.1.3), encoded by ele:Elen_1838 or ele:Elen_2479.
- L-Valine + 2-Oxoglutarate <-> 3-Methyl-2-oxobutanoate + L-Glutamate in the cytosol. Valine Transaminase (EC 2.6.1.42, 2.6.1.6), encoded by ele:Elen_0379.
- L-Isoleucine + 2-Oxoglutarate <-> 3MOP + L-Glutamate in the cytosol. Isoleucine Transaminase (EC 2.6.1.42), encoded by ele:Elen_0379.
- L-Leucine + 2-Oxoglutarate <-> 4MOP + L-Glutamate in the cytosol. BRANCHED-CHAINAMINOTRANSFERLEU-RXN (EC 2.6.1.42, 2.6.1.6, 2.6.1.67), encoded by ele:Elen_0379.
- TPP + H+ + 4MOP <-> 3-Methyl-1-hydroxybutyl-TPP + CO2 in the cytosol. 3-methyl-2-oxobutanoate dehydrogenase, 4-Methyl-2-oxopentanoate transforming (EC 1.2.4.4), encoded by phm:PSMK_10410.
- TPP + H+ + 3MOP <-> 2-Methyl-1-hydroxybutyl-TPP + CO2 in the cytosol. 3-methyl-2-oxobutanoate dehydrogenase, 3-Methyl-2-oxopentanoate transforming (EC 1.2.4.4), encoded by phm:PSMK_10410.
- TPP + H+ + 3-Methyl-2-oxobutanoate <-> CO2 + 2-Methyl-1-hydroxypropyl-TPP in the cytosol. 3-methyl-2-oxobutanoate dehydrogenase (EC 1.2.4.4), encoded by phm:PSMK_10410.
- 2-Methyl-1-hydroxypropyl-TPP + Lipoamide <-> TPP + S-(2-Methylpropionyl)-dihydrolipoamide in the cytosol. 3-methyl-2-oxobutanoate dehydrogenase, 2-Methyl-1-hydroxypropyl-ThPP transforming (EC 1.2.4.4), encoded by phm:PSMK_10410.
- Methacrylyl-CoA + H2O <-> (S)-3-Hydroxyisobutyryl-CoA in the cytosol. (S)-3-Hydroxyisobutyryl-CoA hydro-lyase (EC 4.2.1.17), encoded by aoi:AORI_2198 or mthn:4412656_01141 or req:REQ_45120.
- 2-methyl-3-hydroxy-butyryl-CoA <-> Tiglyl-CoA + H2O in the cytosol. Unsaturated Acyl-Coa Hydratase (EC 4.2.1.17), encoded by aoi:AORI_2198 or mthn:4412656_01141 or req:REQ_45120.
- Isovaleryl-CoA + FAD <-> FADH2 + Dimethylacryloyl-CoA in the cytosol. Isovaleryl-Coa Dehydrogenase (EC 1.3.8.4, 1.3.99.10, 1.3.99.3), encoded by haln:B4589_006335 or mmal:CKJ54_03855 or nag:AArcMg_1327 or bsol:FSW04_22450 or kyr:CVV65_07825 or rpt:Rpal_2429.
- Dimethylacryloyl-CoA + H2O <-> 3-Hydroxyisovaleryl-CoA in the cytosol. Enoyl-Coa Hydratase, 3-Hydroxyisovaleryl-Coa Forming (EC 4.2.1.17), encoded by aoi:AORI_2198 or mthn:4412656_01141 or req:REQ_45120.
- (2R)-3-hydroxy-2-methylpropanoate + NAD <-> (2S)-2-methyl-3-oxopropanoate + NADH + H+ in the cytosol. 3-Hydroxy-2-methylpropanoate:NAD+ oxidoreductase (EC 1.1.1.31, 1.1.1.35), encoded by ele:Elen_1151 or agg:C1N71_08175.

Subsystem: Valine, leucine and isoleucine degradation